Lysine degradation in an organism or community that the file does not name
Subsystem of SRR9220014.asm1 (Gibbons-Lab/2021_microbiome_course_data), a genome-scale metabolic model of an organism or community that the file does not name. It holds 3 reactions and 4 genes.
The model file names no subsystems; reactions are grouped by the subsystem or pathway that their identifiers have in BiGG, VMH, KEGG or MetaCyc, so a group may be only a fragment of its pathway.

- Acetoacetate + Butanoyl-CoA => Acetoacetyl-CoA + Butyrate (n-C4:0) in the cytosol. BUTCT2, encoded by k141_1622_30 and k141_1622_31.
- Glutaryl-CoA mitochondria <=> Crotonoyl-CoA + CO2 + H+ in the cytosol. GCDH, encoded by k141_1699_32.
- 2 Oxoadipate + Lipoamide + H+ => S-Glutaryldihydrolipoamide + CO2 in the cytosol. OGDE1, encoded by k141_827_27.